Vitamin A metabolism in Bacteroides vulgatus CL09T03C04
Subsystem of AGORA2 Bacteroides vulgatus CL09T03C04, a genome-scale metabolic model of Bacteroides vulgatus CL09T03C04, version 2.01. It holds 4 reactions and 6 genes.

- NAD+ + All-trans-Retinol ⇌ H+ + NADH + All-trans-Retinal in the cytosol. Retinol Dehydrogenase (All-Trans) (EC 1.1.1.1, 1.1.1.105), encoded by WP_005844938.1 or HMPREF1058_RS09135 or WP_005853699.1.
- All-trans-Retinol ⇌ 11-cis-retinol in the cytosol. Retinol Isomerase (11-Cis) (EC 5.2.1.7), encoded by WP_005840803.1.
- Palmitoyl-CoA (n-C16:0CoA) + 11-cis-retinol ⇌ 11-Cis-Retinyl-Palmitate + CoA in the cytosol. Long-Chain-Alcohol O-Fatty-Acyltransferase (EC 2.3.1.75, 2.3.1.76, 2.3.1.135), encoded by WP_005840690.1 or HMPREF1058_RS08505.
- Acyl coenzyme A + All-trans-Retinol ⇌ Retinyl Ester + CoA + H+ in the cytosol. Acyl-CoA:retinol O-acyltransferase, encoded by WP_005840690.1 or HMPREF1058_RS08505.

Genes: WP_005840690.1, HMPREF1058_RS08505, WP_005844938.1, HMPREF1058_RS09135, WP_005853699.1, WP_005840803.1